blankName (MetNetComp/sbml2escher): Androgen metabolism
Organism: Homo sapiens
36 reactions and 23 genes.

reaction | equation | compartment | EC | gene rule | PMID
MAR01945 | H+ + NADPH + O2 + pregnenolone -> 17alpha-hydroxypregnenolone + H2O + NADP+ | endoplasmic reticulum | 1.14.99.9 | CYP17A1 | -
MAR01960 | 17alpha-hydroxypregnenolone + NADPH + O2 <-> acetate + dehydroepiandrosterone + H2O + NADP+ | endoplasmic reticulum | 1.14.99.- | CYP17A1 or BCO2 | 7578007, 10049998, 7578007, 10049998
MAR01968: dehydroepiandrosterone:NAD+ oxidoreductase | dehydroepiandrosterone + NAD+ -> 5-androstene-3,17-dione + H+ + NADH | endoplasmic reticulum | 1.1.1.145 | HSD3B1 or HSD3B2 | -
MAR01971 | 5-androstene-3,17-dione + H+ + NAD+ -> 4-androstene-3,17-dione + NADH | endoplasmic reticulum | 5.3.3.1 | HSD3B1 or HSD3B2 | 2243100, 9536209
MAR01974: testosterone:NADP+ 17-oxidoreductase | 4-androstene-3,17-dione + H+ + NADPH -> NADP+ + testosterone | endoplasmic reticulum | 1.1.1.62, 1.1.1.64 | HSD17B6 or HSD17B2 or HSD17B1 or HSD17B3 or HSD17B7 or HSD17B12 or AKR1C3 or HSD17B11 or HSD17B8 | 10049998
MAR01977: dihydrotestosterone:NADP+ delta4-oxidoreductase | H+ + NADPH + testosterone -> 5-alpha-dihydrotestosterone + NADP+ | endoplasmic reticulum | 1.3.1.22 | SRD5A3 or SRD5A1 or SRD5A2 | 2339109, 1944596, 9208814, 17986282, 9536209
MAR02024 | 5-alpha-dihydrotestosterone + NADH <-> androstenediol + H+ + NAD+ | endoplasmic reticulum | 1.1.1.145 | HSD3B1 or HSD3B2 | 11134149, 10487690
MAR03601: Steryl-Sulfatase | 5-alpha-dihydrotestosterone + H+ + sulfate <-> H2O + 5alpha-dihydrotestosterone-sulfate | endoplasmic reticulum | 3.1.6.2 | STS | 11886493
MAR02015: 5alpha-androstane-3,17-dione:NADP+ delta4-oxidoreductase | 4-androstene-3,17-dione + H+ + NADPH <-> 5alpha-androstane-3,17-dione + NADP+ | endoplasmic reticulum | 1.3.1.22 | SRD5A3 or SRD5A1 or SRD5A2 | -
MAR02017: Androsterone:NAD+ oxidoreductase | 5alpha-androstane-3,17-dione + H+ + NADH -> androsterone + NAD+ | endoplasmic reticulum | 1.1.1.209, 1.1.1.213, 1.1.1.50 | AKR1C2 or AKR1C1 or AKR1C3 or AKR1C4 | -
MAR03603: Steryl-Sulfatase | androsterone + H+ + sulfate <-> H2O + androsterone sulfate | endoplasmic reticulum | 3.1.6.2 | STS | 2969800
MAR02019: Androsterone:NADP+ oxidoreductase | 5alpha-androstane-3,17-dione + H+ + NADPH -> androsterone + NADP+ | endoplasmic reticulum | 1.1.1.209, 1.1.1.213, 1.1.1.50 | AKR1C2 or AKR1C1 or AKR1C3 or AKR1C4 | -
MAR02020 | androsterone sulfate + H2O <-> androsterone + H+ + sulfate | cytosol | 3.1.6.2 | STS | 2969800
MAR02025 | 5-alpha-dihydrotestosterone + H+ + sulfate <-> 5alpha-dihydrotestosterone-sulfate + H2O | cytosol | 3.1.6.2 | STS | 11886493
MAR03400: 3Beta-Hydroxy-Delta5-Steroid Dehydrogenase | H+ + NAD+ + androstenediol <-> NADH + 5-alpha-dihydrotestosterone | mitochondria | 1.1.1.145 | HSD3B1 or HSD3B2 | 10487690, 11134149
MAR03600: Steryl-Sulfatase | H+ + sulfate + 5-alpha-dihydrotestosterone <-> H2O + 5alpha-dihydrotestosterone-sulfate | lysosome | 3.1.6.2 | STS | 11886493
MAR03602: Steryl-Sulfatase | H+ + sulfate + androsterone <-> H2O + androsterone sulfate | lysosome | 3.1.6.2 | STS | 2969800
MAR01944 | H+ + NADPH + O2 + pregnenolone -> 17alpha-hydroxypregnenolone + H2O + NADP+ | cytosol | 1.14.99.9 | CYP17A1 | 10406467
MAR01958 | 17alpha-hydroxypregnenolone + 2 H+ + 2 NADPH + O2 -> acetaldehyde + dehydroepiandrosterone + 2 H2O + 2 NADP+ | cytosol | 4.1.2.30 | CYP17A1 | 10406467, 9536209
MAR01967: dehydroepiandrosterone:NAD+ oxidoreductase | dehydroepiandrosterone + NAD+ -> 5-androstene-3,17-dione + H+ + NADH | cytosol | 1.1.1.145 | HSD3B1 or HSD3B2 | -
MAR01970 | 5-androstene-3,17-dione + H+ + NAD+ -> 4-androstene-3,17-dione + NADH | cytosol | 5.3.3.1 | HSD3B1 or HSD3B2 | 2243100, 9536209
MAR01973: testosterone:NADP+ 17-oxidoreductase | 4-androstene-3,17-dione + H+ + NADPH -> NADP+ + testosterone | cytosol | 1.1.1.62, 1.1.1.64 | HSD17B6 or HSD17B2 or HSD17B1 or HSD17B3 or HSD17B7 or HSD17B12 or AKR1C3 or HSD17B11 or HSD17B8 | 2197970, 8547185, 8075637, 9536209, 10049998
MAR01976: dihydrotestosterone:NADP+ delta4-oxidoreductase | H+ + NADPH + testosterone -> 5-alpha-dihydrotestosterone + NADP+ | cytosol | 1.3.1.22 | SRD5A3 or SRD5A1 or SRD5A2 | 2339109, 1944596, 9208814, 17986282, 9536209
MAR01978: 3beta-Hydroxysteroid:NADP+ oxidoreductase | 5-alpha-dihydrotestosterone + H+ + NADPH <-> 5alpha-androstane-3alpha,17beta-diol + NADP+ | cytosol | 1.1.1.50 | AKR1C4 | 11134149, 10487690
MAR02022 | 5-alpha-dihydrotestosterone + NADH <-> androstenediol + H+ + NAD+ | cytosol | 1.1.1.145 | HSD3B1 or HSD3B2 | 11134149, 10487690
MAR02014: 5alpha-androstane-3,17-dione:NADP+ delta4-oxidoreductase | 4-androstene-3,17-dione + H+ + NADPH <-> 5alpha-androstane-3,17-dione + NADP+ | cytosol | 1.3.1.3, 1.3.99.6 | AKR1D1 | -
MAR02016: Androsterone:NAD+ oxidoreductase | 5alpha-androstane-3,17-dione + H+ + NADH -> androsterone + NAD+ | cytosol | 1.1.1.209, 1.1.1.213, 1.1.1.50 | AKR1C2 or AKR1C1 or AKR1C3 or AKR1C4 | -
MAR02018: Androsterone:NADP+ oxidoreductase | 5alpha-androstane-3,17-dione + H+ + NADPH -> androsterone + NADP+ | cytosol | 1.1.1.209, 1.1.1.213, 1.1.1.50 | AKR1C2 or AKR1C1 or AKR1C3 or AKR1C4 | -
MAR01969: 3'-phosphoadenylylsulfate:alcohol sulfotransferase | dehydroepiandrosterone + PAPS -> dehydroepiandrosterone sulfate + H+ + PAP | cytosol | 2.8.2.4 | SULT1E1 | 7589785, 10049998
MAR01959 | 17alpha-hydroxypregnenolone + NADPH + O2 -> acetate + dehydroepiandrosterone + H2O + NADP+ | cytosol | 1.14.99.- | CYP17A1 or BCO2 | 7578007, 10049998, 7578007, 10049998
MAR01962 | 17alpha-hydroxypregnenolone + PAPS -> 17alpha-hydroxypregnenolone sulfate + H+ + PAP | cytosol | 2.8.2.2 | SULT2B1 | 1606923, 10049998
MAR01963 | 17alpha-hydroxypregnenolone sulfate + H2O -> 17alpha-hydroxypregnenolone + H+ + sulfate | cytosol | 3.1.6.2 | STS | 1606923, 10049998
MAR01982: 17alpha-Hydroxypregnenolone:NAD+ 3-oxidoreductase | 17alpha-hydroxypregnenolone + NAD+ -> H+ + NADH + pregn-5-ene-3,20-dione-17-ol | cytosol | 1.1.1.145 | HSD3B1 or HSD3B2 | 2243100, 2770297, 1944309, 12832414
MAR01983 | pregn-5-ene-3,20-dione-17-ol -> 17alpha-hydroxyprogesterone | cytosol | 5.3.3.1 | HSD3B1 or HSD3B2 | 2243100
MAR01952: 3'-phosphoadenylyl-sulfate:pregnenolone sulfotransferase | PAPS + pregnenolone -> H+ + PAP + pregnenolone sulfate | cytosol | 2.8.2.2 | SULT2B1 | -
MAR01953: Pregnenolone-sulfate sulfohydrolase | H2O + pregnenolone sulfate -> H+ + pregnenolone + sulfate | cytosol | 3.1.6.2 | STS | 10049998, 1606923

Genes: CYP17A1, SULT2B1, STS, BCO2, HSD3B1, HSD3B2, SULT1E1, HSD17B6, HSD17B2, HSD17B1, HSD17B3, HSD17B7, HSD17B12, AKR1C3, HSD17B11, HSD17B8, SRD5A3, SRD5A1, SRD5A2, AKR1C4, AKR1D1, AKR1C2, AKR1C1